# Biosynthesis of amino acids - Solibacillus sp. R5-41
KEGG pathway sob01230
Organism: Solibacillus sp. R5-41 (Prokaryotes > Bacteria > Bacilli > Solibacillus)
Projected from a reference pathway through KEGG orthologs, so not all of it need apply to this organism.
Class: Pathway map

Valine/isoleucine biosynthesis, pyruvate => valine / 2-oxobutanoate => isoleucine (module M00019, complete in this genome):
1. Pyruvate => (S)-2-Acetolactate. (S)-2-Acetolactate + CO2 <=> 2 Pyruvate (R00226, EC 2.2.1.6). Catalysed by acetolactate synthase I/II/III large subunit: ilvB (CSE16_10965); acetolactate synthase I/III small subunit: CSE16_10960.
2. (S)-2-Acetolactate <=> 3-Hydroxy-3-methyl-2-oxobutanoic acid (R05071, EC 1.1.1.86). Catalysed by ketol-acid reductoisomerase: CSE16_10955.
3. 3-Hydroxy-3-methyl-2-oxobutanoic acid => (R)-2,3-Dihydroxy-3-methylbutanoate. (R)-2,3-Dihydroxy-3-methylbutanoate + NADP+ <=> 3-Hydroxy-3-methyl-2-oxobutanoic acid + NADPH + H+ (R04440, EC 1.1.1.86). Catalysed by ketol-acid reductoisomerase: CSE16_10955.
  Alternative to steps 2-3: (S)-2-Acetolactate => (R)-2,3-Dihydroxy-3-methylbutanoate. (R)-2,3-Dihydroxy-3-methylbutanoate + NADP+ <=> (S)-2-Acetolactate + NADPH + H+ (R04439, EC 1.1.1.86). Catalysed by ketol-acid reductoisomerase: CSE16_10955.
4. (R)-2,3-Dihydroxy-3-methylbutanoate => 3-Methyl-2-oxobutanoic acid. (R)-2,3-Dihydroxy-3-methylbutanoate <=> 3-Methyl-2-oxobutanoic acid + H2O (R04441, EC 4.2.1.9). Catalysed by dihydroxy-acid dehydratase: ilvD (CSE16_10970).
5. 3-Methyl-2-oxobutanoic acid <=> L-Valine. L-Valine + 2-Oxoglutarate <=> 3-Methyl-2-oxobutanoic acid + L-Glutamate (R01214, EC 2.6.1.42). Catalysed by branched-chain amino acid aminotransferase: CSE16_05430.
6. New starting compound: 2-Oxobutanoate => (S)-2-Aceto-2-hydroxybutanoate. Pyruvate + 2-Oxobutanoate <=> (S)-2-Aceto-2-hydroxybutanoate + CO2 (R08648, EC 2.2.1.6). Catalysed by acetolactate synthase I/II/III large subunit: ilvB; acetolactate synthase I/III small subunit: CSE16_10960.
7. (S)-2-Aceto-2-hydroxybutanoate <=> (R)-3-Hydroxy-3-methyl-2-oxopentanoate (R05069, EC 1.1.1.86). Catalysed by ketol-acid reductoisomerase: CSE16_10955.
8. (R)-3-Hydroxy-3-methyl-2-oxopentanoate => (R)-2,3-Dihydroxy-3-methylpentanoate. (R)-2,3-Dihydroxy-3-methylpentanoate + NADP+ <=> (R)-3-Hydroxy-3-methyl-2-oxopentanoate + NADPH + H+ (R05068, EC 1.1.1.86). Catalysed by ketol-acid reductoisomerase: CSE16_10955.
9. (R)-2,3-Dihydroxy-3-methylpentanoate => (S)-3-Methyl-2-oxopentanoic acid. (R)-2,3-Dihydroxy-3-methylpentanoate <=> (S)-3-Methyl-2-oxopentanoic acid + H2O (R05070, EC 4.2.1.9). Catalysed by dihydroxy-acid dehydratase: ilvD.
10. (S)-3-Methyl-2-oxopentanoic acid <=> L-Isoleucine. L-Isoleucine + 2-Oxoglutarate <=> (S)-3-Methyl-2-oxopentanoic acid + L-Glutamate (R02199, EC 2.6.1.42). Catalysed by branched-chain amino acid aminotransferase: CSE16_05430.

Methionine biosynthesis, aspartate => homoserine => methionine (module M00017, complete in this genome):
1. L-Aspartate => 4-Phospho-L-aspartate. ATP + L-Aspartate <=> ADP + 4-Phospho-L-aspartate (R00480, EC 2.7.2.4). Catalysed by aspartate kinase: CSE16_06685.
2. 4-Phospho-L-aspartate => L-Aspartate 4-semialdehyde. L-Aspartate 4-semialdehyde + Orthophosphate + NADP+ <=> 4-Phospho-L-aspartate + NADPH + H+ (R02291, EC 1.2.1.11). Catalysed by aspartate-semialdehyde dehydrogenase: CSE16_04725.
3. L-Aspartate 4-semialdehyde => L-Homoserine. L-Homoserine + NAD+ <=> L-Aspartate 4-semialdehyde + NADH + H+ (R01773, EC 1.1.1.3). Catalysed by homoserine dehydrogenase: CSE16_01630. Alternatively: L-Homoserine + NADP+ <=> L-Aspartate 4-semialdehyde + NADPH + H+ (R01775, EC 1.1.1.3). Catalysed by homoserine dehydrogenase: CSE16_01630.
4. L-Homoserine => O-Succinyl-L-homoserine. Succinyl-CoA + L-Homoserine <=> CoA + O-Succinyl-L-homoserine (R01777, EC 2.3.1.46). Catalysed by homoserine O-acetyltransferase/O-succinyltransferase: CSE16_12590; homoserine O-succinyltransferase/O-acetyltransferase: CSE16_09730.
5. O-Succinyl-L-homoserine => L-Cystathionine. O-Succinyl-L-homoserine + L-Cysteine <=> L-Cystathionine + Succinate (R03260, EC 2.5.1.48). Catalysed by cystathionine gamma-synthase: CSE16_11055.
6. From the product of step 3: L-Homoserine => O-Phospho-L-homoserine. ATP + L-Homoserine <=> ADP + O-Phospho-L-homoserine (R01771, EC 2.7.1.39). Catalysed by homoserine kinase: CSE16_19830.
7. O-Phospho-L-homoserine => L-Cystathionine. Reaction R13363. No gene is listed for this step.
8. L-Cystathionine => L-Homocysteine. L-Cystathionine + H2O <=> L-Homocysteine + Ammonia + Pyruvate (R01286, EC 4.4.1.13). Catalysed by cysteine-S-conjugate beta-lyase: CSE16_16745.
9. L-Homocysteine => L-Methionine. 5-Methyltetrahydrofolate + L-Homocysteine <=> Tetrahydrofolate + L-Methionine (R00946, EC 2.1.1.13). Catalysed by 5-methyltetrahydrofolate--homocysteine methyltransferase: metH (CSE16_19400); methionine synthase / methylenetetrahydrofolate reductase (NADH): CSE16_19405.

Histidine biosynthesis, PRPP => histidine (module M00026, complete in this genome):
1. 5-Phospho-alpha-D-ribose 1-diphosphate => 1-(5-Phospho-D-ribosyl)-ATP. 1-(5-Phospho-D-ribosyl)-ATP + Diphosphate <=> ATP + 5-Phospho-alpha-D-ribose 1-diphosphate (R01071, EC 2.4.2.17). Catalysed by ATP phosphoribosyltransferase: CSE16_17830; ATP phosphoribosyltransferase regulatory subunit: CSE16_17835.
2. 1-(5-Phospho-D-ribosyl)-ATP => Phosphoribosyl-AMP. 1-(5-Phospho-D-ribosyl)-ATP + H2O <=> Phosphoribosyl-AMP + Diphosphate (R04035, EC 3.6.1.31). Catalysed by phosphoribosyl-AMP cyclohydrolase / phosphoribosyl-ATP pyrophosphohydrolase: CSE16_17805.
3. Phosphoribosyl-AMP => 5-(5-Phospho-D-ribosylaminoformimino)-1-(5-phosphoribosyl)-imidazole-4-carboxamide. Phosphoribosyl-AMP + H2O <=> 5-(5-Phospho-D-ribosylaminoformimino)-1-(5-phosphoribosyl)-imidazole-4-carboxamide (R04037, EC 3.5.4.19). Catalysed by phosphoribosyl-AMP cyclohydrolase / phosphoribosyl-ATP pyrophosphohydrolase: CSE16_17805.
4. 5-(5-Phospho-D-ribosylaminoformimino)-1-(5-phosphoribosyl)-imidazole-4-carboxamide <=> N-(5'-Phospho-D-1'-ribulosylformimino)-5-amino-1-(5''-phospho-D-ribosyl)-4-imidazolecarboxamide (R04640, EC 5.3.1.16). Catalysed by phosphoribosylformimino-5-aminoimidazole carboxamide ribotide isomerase: hisA (CSE16_14895).
5. N-(5'-Phospho-D-1'-ribulosylformimino)-5-amino-1-(5''-phospho-D-ribosyl)-4-imidazolecarboxamide => D-erythro-1-(Imidazol-4-yl)glycerol 3-phosphate. N-(5'-Phospho-D-1'-ribulosylformimino)-5-amino-1-(5''-phospho-D-ribosyl)-4-imidazolecarboxamide + L-Glutamine <=> D-erythro-1-(Imidazol-4-yl)glycerol 3-phosphate + 1-(5'-Phosphoribosyl)-5-amino-4-imidazolecarboxamide + L-Glutamate (R04558, EC 4.3.2.10). Catalysed by imidazole glycerol-phosphate synthase subunit HisF: CSE16_17810; imidazole glycerol-phosphate synthase subunit HisH: hisH (CSE16_17815).
6. D-erythro-1-(Imidazol-4-yl)glycerol 3-phosphate => 3-(Imidazol-4-yl)-2-oxopropyl phosphate. D-erythro-1-(Imidazol-4-yl)glycerol 3-phosphate <=> 3-(Imidazol-4-yl)-2-oxopropyl phosphate + H2O (R03457, EC 4.2.1.19). Catalysed by imidazoleglycerol-phosphate dehydratase: CSE16_17820.
7. 3-(Imidazol-4-yl)-2-oxopropyl phosphate => L-Histidinol phosphate. L-Histidinol phosphate + 2-Oxoglutarate <=> 3-(Imidazol-4-yl)-2-oxopropyl phosphate + L-Glutamate (R03243, EC 2.6.1.9). Catalysed by histidinol-phosphate aminotransferase: CSE16_05940.
8. L-Histidinol phosphate => L-Histidinol. L-Histidinol phosphate + H2O <=> L-Histidinol + Orthophosphate (R03013, EC 3.1.3.15). Catalysed by histidinol-phosphatase (PHP family): CSE16_00650, CSE16_16070.
9. L-Histidinol => L-Histidinal. L-Histidinol + NAD+ <=> L-Histidinal + NADH + H+ (R03012, EC 1.1.1.23). Catalysed by histidinol dehydrogenase: hisD (CSE16_17825).
10. L-Histidinal => L-Histidine. L-Histidinal + H2O + NAD+ <=> L-Histidine + NADH + H+ (R01163, EC 1.1.1.23). Catalysed by histidinol dehydrogenase: hisD.

Lysine biosynthesis, DAP dehydrogenase pathway, aspartate => lysine (module M00526, complete in this genome):
1. L-Aspartate => 4-Phospho-L-aspartate. Reaction R00480 (CSE16_06685), as in step 1 of module M00017.
2. 4-Phospho-L-aspartate => L-Aspartate 4-semialdehyde. Reaction R02291 (CSE16_04725), as in step 2 of module M00017.
3. L-Aspartate 4-semialdehyde => (2S,4S)-4-Hydroxy-2,3,4,5-tetrahydrodipicolinate. L-Aspartate 4-semialdehyde + Pyruvate <=> (2S,4S)-4-Hydroxy-2,3,4,5-tetrahydrodipicolinate + H2O (R10147, EC 4.3.3.7). Catalysed by 4-hydroxy-tetrahydrodipicolinate synthase: CSE16_04730.
4. (2S,4S)-4-Hydroxy-2,3,4,5-tetrahydrodipicolinate => 2,3,4,5-Tetrahydrodipicolinate. 2,3,4,5-Tetrahydrodipicolinate + NAD+ + H2O <=> (2S,4S)-4-Hydroxy-2,3,4,5-tetrahydrodipicolinate + NADH + H+ (R04198, EC 1.17.1.8). Catalysed by 4-hydroxy-tetrahydrodipicolinate reductase: CSE16_06000. Alternatively: 2,3,4,5-Tetrahydrodipicolinate + NADP+ + H2O <=> (2S,4S)-4-Hydroxy-2,3,4,5-tetrahydrodipicolinate + NADPH + H+ (R04199, EC 1.17.1.8). Catalysed by 4-hydroxy-tetrahydrodipicolinate reductase: CSE16_06000.
5. 2,3,4,5-Tetrahydrodipicolinate => L-2-Amino-6-oxoheptanedioate. L-2-Amino-6-oxoheptanedioate <=> 2,3,4,5-Tetrahydrodipicolinate + H2O (R04336). Non-enzymatic.
6. L-2-Amino-6-oxoheptanedioate => meso-2,6-Diaminoheptanedioate. meso-2,6-Diaminoheptanedioate + NADP+ + H2O <=> L-2-Amino-6-oxoheptanedioate + Ammonia + NADPH + H+ (R02755, EC 1.4.1.16). Catalysed by diaminopimelate dehydrogenase: CSE16_10520.
7. meso-2,6-Diaminoheptanedioate => L-Lysine. meso-2,6-Diaminoheptanedioate <=> L-Lysine + CO2 (R00451, EC 4.1.1.20). Catalysed by diaminopimelate decarboxylase: lysA (CSE16_05690).

Shikimate pathway, phosphoenolpyruvate + erythrose-4P => chorismate (module M00022, complete in this genome):
1. Phosphoenolpyruvate + D-Erythrose 4-phosphate => 2-Dehydro-3-deoxy-D-arabino-heptonate 7-phosphate. Phosphoenolpyruvate + D-Erythrose 4-phosphate + H2O <=> 2-Dehydro-3-deoxy-D-arabino-heptonate 7-phosphate + Orthophosphate (R01826, EC 2.5.1.54). Catalysed by 3-deoxy-7-phosphoheptulonate synthase / chorismate mutase: CSE16_16170.
2. 2-Dehydro-3-deoxy-D-arabino-heptonate 7-phosphate => 3-Dehydroquinate. 2-Dehydro-3-deoxy-D-arabino-heptonate 7-phosphate <=> 3-Dehydroquinate + Orthophosphate (R03083, EC 4.2.3.4). Catalysed by 3-dehydroquinate synthase: CSE16_05930.
3. 3-Dehydroquinate => 3-Dehydroshikimate. 3-Dehydroquinate <=> 3-Dehydroshikimate + H2O (R03084, EC 4.2.1.10). Catalysed by 3-dehydroquinate dehydratase II: aroQ (CSE16_13395).
4. 3-Dehydroshikimate => Shikimate. Shikimate + NADP+ <=> 3-Dehydroshikimate + NADPH + H+ (R02413, EC 1.1.1.25). Catalysed by shikimate dehydrogenase: aroE (CSE16_14785).
5. Shikimate => Shikimate 3-phosphate. ATP + Shikimate <=> ADP + Shikimate 3-phosphate (R02412, EC 2.7.1.71). Catalysed by shikimate kinase: CSE16_13805.
6. Shikimate 3-phosphate => 5-O-(1-Carboxyvinyl)-3-phosphoshikimate. Phosphoenolpyruvate + Shikimate 3-phosphate <=> Orthophosphate + 5-O-(1-Carboxyvinyl)-3-phosphoshikimate (R03460, EC 2.5.1.19). Catalysed by 3-phosphoshikimate 1-carboxyvinyltransferase: aroA (CSE16_05950).
7. 5-O-(1-Carboxyvinyl)-3-phosphoshikimate => Chorismate. 5-O-(1-Carboxyvinyl)-3-phosphoshikimate <=> Chorismate + Orthophosphate (R01714, EC 4.2.3.5). Catalysed by chorismate synthase: CSE16_05925.

Glycolysis, core module involving three-carbon compounds (module M00002, complete in this genome):
1. Glycerone phosphate <=> D-Glyceraldehyde 3-phosphate. D-Glyceraldehyde 3-phosphate <=> Glycerone phosphate (R01015, EC 5.3.1.1). Catalysed by triosephosphate isomerase (TIM): CSE16_17710.
2. D-Glyceraldehyde 3-phosphate <=> 3-Phospho-D-glyceroyl phosphate. D-Glyceraldehyde 3-phosphate + Orthophosphate + NAD+ <=> 3-Phospho-D-glyceroyl phosphate + NADH + H+ (R01061, EC 1.2.1.12, 1.2.1.59). Catalysed by glyceraldehyde 3-phosphate dehydrogenase (phosphorylating): gap (CSE16_17720); glyceraldehyde-3-phosphate dehydrogenase (NAD(P)+) (phosphorylating): CSE16_15835. Alternatively: D-Glyceraldehyde 3-phosphate + Orthophosphate + NADP+ <=> 3-Phospho-D-glyceroyl phosphate + NADPH + H+ (R01063, EC 1.2.1.59). Catalysed by glyceraldehyde-3-phosphate dehydrogenase (NAD(P)+) (phosphorylating): CSE16_15835.
3. 3-Phospho-D-glyceroyl phosphate <=> 3-Phospho-D-glycerate. ATP + 3-Phospho-D-glycerate <=> ADP + 3-Phospho-D-glyceroyl phosphate (R01512, EC 2.7.2.3). Catalysed by phosphoglycerate kinase: pgk (CSE16_17715).
4. 3-Phospho-D-glycerate <=> 2-Phospho-D-glycerate. 2-Phospho-D-glycerate <=> 3-Phospho-D-glycerate (R01518, EC 5.4.2.11, 5.4.2.12). Catalysed by 2,3-bisphosphoglycerate-dependent phosphoglycerate mutase: CSE16_12710, CSE16_13205; 2,3-bisphosphoglycerate-independent phosphoglycerate mutase: CSE16_17705.
5. 2-Phospho-D-glycerate <=> Phosphoenolpyruvate. 2-Phospho-D-glycerate <=> Phosphoenolpyruvate + H2O (R00658, EC 4.2.1.11). Catalysed by enolase 1/2/3: CSE16_17700.
6. Phosphoenolpyruvate => Pyruvate. ATP + Pyruvate <=> ADP + Phosphoenolpyruvate (R00200, EC 2.7.1.40). Catalysed by pyruvate kinase: pyk (CSE16_15955).

Tryptophan biosynthesis, chorismate => tryptophan (module M00023, complete in this genome):
1. Chorismate => Anthranilate. Chorismate + Ammonia <=> Anthranilate + Pyruvate + H2O (R00985, EC 4.1.3.27). Catalysed by anthranilate synthase component I: CSE16_02085, CSE16_14120; anthranilate synthase component II: CSE16_14115. Alternatively: Chorismate + L-Glutamine <=> Anthranilate + Pyruvate + L-Glutamate (R00986, EC 4.1.3.27). Catalysed by anthranilate synthase component I: CSE16_02085, CSE16_14120; anthranilate synthase component II: CSE16_14115.
2. Anthranilate => N-(5-Phospho-D-ribosyl)anthranilate. N-(5-Phospho-D-ribosyl)anthranilate + Diphosphate <=> Anthranilate + 5-Phospho-alpha-D-ribose 1-diphosphate (R01073, EC 2.4.2.18). Catalysed by anthranilate phosphoribosyltransferase: trpD (CSE16_02080).
3. N-(5-Phospho-D-ribosyl)anthranilate <=> 1-(2-Carboxyphenylamino)-1-deoxy-D-ribulose 5-phosphate (R03509, EC 5.3.1.24). Catalysed by phosphoribosylanthranilate isomerase: CSE16_02070.
4. 1-(2-Carboxyphenylamino)-1-deoxy-D-ribulose 5-phosphate => Indoleglycerol phosphate. 1-(2-Carboxyphenylamino)-1-deoxy-D-ribulose 5-phosphate <=> Indoleglycerol phosphate + CO2 + H2O (R03508, EC 4.1.1.48). Catalysed by indole-3-glycerol phosphate synthase: CSE16_02075.
5. Indoleglycerol phosphate => L-Tryptophan. L-Serine + Indoleglycerol phosphate <=> L-Tryptophan + D-Glyceraldehyde 3-phosphate + H2O (R02722, EC 4.2.1.20). Catalysed by tryptophan synthase alpha chain: CSE16_02060; tryptophan synthase beta chain: trpB (CSE16_02065), trpB (CSE16_02695).

Ornithine biosynthesis, glutamate => ornithine (module M00028, complete in this genome):
1. L-Glutamate => N-Acetyl-L-glutamate. Acetyl-CoA + L-Glutamate <=> CoA + N-Acetyl-L-glutamate (R00259, EC 2.3.1.1). Catalysed by glutamate N-acetyltransferase / amino-acid N-acetyltransferase: argJ (CSE16_16115).
2. N-Acetyl-L-glutamate => N-Acetyl-L-glutamate 5-phosphate. ATP + N-Acetyl-L-glutamate <=> ADP + N-Acetyl-L-glutamate 5-phosphate (R02649, EC 2.7.2.8). Catalysed by acetylglutamate kinase: argB (CSE16_16110).
3. N-Acetyl-L-glutamate 5-phosphate => N-Acetyl-L-glutamate 5-semialdehyde. N-Acetyl-L-glutamate 5-semialdehyde + Orthophosphate + NADP+ <=> N-Acetyl-L-glutamate 5-phosphate + NADPH + H+ (R03443, EC 1.2.1.38). Catalysed by N-acetyl-gamma-glutamyl-phosphate reductase: CSE16_16120.
4. N-Acetyl-L-glutamate 5-semialdehyde => N-Acetylornithine. N-Acetylornithine + 2-Oxoglutarate <=> N-Acetyl-L-glutamate 5-semialdehyde + L-Glutamate (R02283, EC 2.6.1.11). Catalysed by acetylornithine/N-succinyldiaminopimelate aminotransferase: CSE16_16105.
5. N-Acetylornithine => L-Ornithine. N-Acetylornithine + L-Glutamate <=> L-Ornithine + N-Acetyl-L-glutamate (R02282, EC 2.3.1.35). Catalysed by glutamate N-acetyltransferase / amino-acid N-acetyltransferase: argJ.

Pentose phosphate pathway, non-oxidative phase, fructose-6P => ribose-5P (module M00007, complete in this genome):
1. D-Fructose 6-phosphate + D-Glyceraldehyde 3-phosphate <=> D-Erythrose 4-phosphate + D-Xylulose 5-phosphate (R01067, EC 2.2.1.1). Catalysed by transketolase: tkt (CSE16_14480).
2. D-Erythrose 4-phosphate + D-Fructose 6-phosphate <=> Sedoheptulose 7-phosphate + D-Glyceraldehyde 3-phosphate. Sedoheptulose 7-phosphate + D-Glyceraldehyde 3-phosphate <=> D-Erythrose 4-phosphate + D-Fructose 6-phosphate (R08575, EC 2.2.1.2). Catalysed by transaldolase: fsa (CSE16_02350).
3. Sedoheptulose 7-phosphate + D-Glyceraldehyde 3-phosphate <=> D-Ribose 5-phosphate + D-Xylulose 5-phosphate (R01641, EC 2.2.1.1). Catalysed by transketolase: tkt.
4. D-Xylulose 5-phosphate <=> D-Ribulose 5-phosphate. D-Ribulose 5-phosphate <=> D-Xylulose 5-phosphate (R01529, EC 5.1.3.1). Catalysed by ribulose-phosphate 3-epimerase: CSE16_04200.
5. D-Ribulose 5-phosphate <=> D-Ribose 5-phosphate. D-Ribose 5-phosphate <=> D-Ribulose 5-phosphate (R01056, EC 5.3.1.6). Catalysed by ribose 5-phosphate isomerase B: rpiB (CSE16_02415).

Serine biosynthesis, glycerate-3P => serine (module M00020, complete in this genome):
1. 3-Phospho-D-glycerate <=> 3-Phosphonooxypyruvate. 3-Phospho-D-glycerate + NAD+ <=> 3-Phosphonooxypyruvate + NADH + H+ (R01513, EC 1.1.1.95). Catalysed by D-3-phosphoglycerate dehydrogenase / 2-oxoglutarate reductase: CSE16_18085.
2. 3-Phosphonooxypyruvate <=> O-Phospho-L-serine. O-Phospho-L-serine + 2-Oxoglutarate <=> 3-Phosphonooxypyruvate + L-Glutamate (R04173, EC 2.6.1.52). Catalysed by phosphoserine aminotransferase: CSE16_18055.
3. O-Phospho-L-serine => L-Serine. O-Phospho-L-serine + H2O <=> L-Serine + Orthophosphate (R00582, EC 3.1.3.3). Catalysed by phosphoserine phosphatase: CSE16_18100.

Citrate cycle, first carbon oxidation, oxaloacetate => 2-oxoglutarate (module M00010, complete in this genome):
1. Oxaloacetate + Acetyl-CoA => Citrate. Citrate + CoA <=> Acetyl-CoA + H2O + Oxaloacetate (R00351, EC 2.3.3.1). Catalysed by citrate synthase: CSE16_15940.
2. Citrate => Isocitrate. Citrate <=> cis-Aconitate + H2O (R01325, EC 4.2.1.3). Catalysed by aconitate hydratase: acnA (CSE16_10540). Then: Isocitrate <=> cis-Aconitate + H2O (R01900, EC 4.2.1.3). Catalysed by aconitate hydratase: acnA. Alternatively: Citrate <=> Isocitrate (R01324, EC 4.2.1.3). Catalysed by aconitate hydratase: acnA.
3. Isocitrate => 2-Oxoglutarate. Isocitrate + NADP+ <=> Oxalosuccinate + NADPH + H+ (R01899, EC 1.1.1.42). Catalysed by isocitrate dehydrogenase: CSE16_15935. Then: Oxalosuccinate <=> 2-Oxoglutarate + CO2 (R00268, EC 1.1.1.42). Catalysed by isocitrate dehydrogenase: CSE16_15935. Alternatively: Isocitrate + NADP+ <=> 2-Oxoglutarate + CO2 + NADPH + H+ (R00267, EC 1.1.1.42). Catalysed by isocitrate dehydrogenase: CSE16_15935.

Proline biosynthesis, glutamate => proline (module M00015, complete in this genome):
1. L-Glutamate => L-Glutamyl 5-phosphate. ATP + L-Glutamate <=> ADP + L-Glutamyl 5-phosphate (R00239, EC 2.7.2.11). Catalysed by glutamate 5-kinase: CSE16_06550.
2. L-Glutamyl 5-phosphate => L-Glutamate 5-semialdehyde. L-Glutamate 5-semialdehyde + Orthophosphate + NADP+ <=> L-Glutamyl 5-phosphate + NADPH + H+ (R03313, EC 1.2.1.41). Catalysed by glutamate-5-semialdehyde dehydrogenase: CSE16_06545.
3. L-Glutamate 5-semialdehyde => (S)-1-Pyrroline-5-carboxylate. L-Glutamate 5-semialdehyde <=> (S)-1-Pyrroline-5-carboxylate + H2O (R03314). Non-enzymatic.
4. (S)-1-Pyrroline-5-carboxylate => L-Proline. L-Proline + NADP+ <=> (S)-1-Pyrroline-5-carboxylate + NADPH + H+ (R01251, EC 1.5.1.2). Catalysed by pyrroline-5-carboxylate reductase: proC (CSE16_08430), proC (CSE16_15240).

Arginine biosynthesis, ornithine => arginine (module M00844, complete in this genome):
1. Carbamoyl phosphate + L-Ornithine => L-Citrulline. Carbamoyl phosphate + L-Ornithine <=> Orthophosphate + L-Citrulline (R01398, EC 2.1.3.3). Catalysed by ornithine carbamoyltransferase: argF (CSE16_15765).
2. L-Citrulline + L-Aspartate => N-(L-Arginino)succinate. ATP + L-Citrulline + L-Aspartate <=> AMP + Diphosphate + N-(L-Arginino)succinate (R01954, EC 6.3.4.5). Catalysed by argininosuccinate synthase: CSE16_08525.
3. N-(L-Arginino)succinate => L-Arginine + Fumarate. N-(L-Arginino)succinate <=> Fumarate + L-Arginine (R01086, EC 4.3.2.1). Catalysed by argininosuccinate lyase: argH (CSE16_00660), argH (CSE16_08530).

Cysteine biosynthesis, serine => cysteine (module M00021, complete in this genome):
1. L-Serine => O-Acetyl-L-serine. L-Serine + Acetyl-CoA <=> O-Acetyl-L-serine + CoA (R00586, EC 2.3.1.30). Catalysed by serine O-acetyltransferase: cysE (CSE16_20710).
2. O-Acetyl-L-serine + Hydrogen sulfide => L-Cysteine. O-Acetyl-L-serine + Hydrogen sulfide <=> L-Cysteine + Acetate (R00897, EC 2.5.1.47). Catalysed by cysteine synthase: cysK (CSE16_00415).

Lysine biosynthesis, succinyl-DAP pathway, aspartate => lysine (module M00016, partly present):
1. L-Aspartate => 4-Phospho-L-aspartate. Reaction R00480 (CSE16_06685), as in step 1 of module M00017.
2. 4-Phospho-L-aspartate => L-Aspartate 4-semialdehyde. Reaction R02291 (CSE16_04725), as in step 2 of module M00017.
3. L-Aspartate 4-semialdehyde => (2S,4S)-4-Hydroxy-2,3,4,5-tetrahydrodipicolinate. Reaction R10147 (CSE16_04730), as in step 3 of module M00526.
4. (2S,4S)-4-Hydroxy-2,3,4,5-tetrahydrodipicolinate => 2,3,4,5-Tetrahydrodipicolinate. Reaction R04198 (CSE16_06000), as in step 4 of module M00526. Alternatively: Reaction R04199 (CSE16_06000), as in step 4 of module M00526.
5. 2,3,4,5-Tetrahydrodipicolinate => N-Succinyl-2-L-amino-6-oxoheptanedioate. Reaction R04365. No gene is listed for this step.
6. N-Succinyl-2-L-amino-6-oxoheptanedioate => N-Succinyl-LL-2,6-diaminoheptanedioate. N-Succinyl-LL-2,6-diaminoheptanedioate + 2-Oxoglutarate <=> N-Succinyl-2-L-amino-6-oxoheptanedioate + L-Glutamate (R04475, EC 2.6.1.17). Catalysed by acetylornithine/N-succinyldiaminopimelate aminotransferase: CSE16_16105.
7. N-Succinyl-LL-2,6-diaminoheptanedioate => LL-2,6-Diaminoheptanedioate. N-Succinyl-LL-2,6-diaminoheptanedioate + H2O <=> Succinate + LL-2,6-Diaminoheptanedioate (R02734, EC 3.5.1.18). Catalysed by succinyl-diaminopimelate desuccinylase: CSE16_08070, CSE16_16265.
8. LL-2,6-Diaminoheptanedioate => meso-2,6-Diaminoheptanedioate. Reaction R02735. No gene is listed for this step.
9. meso-2,6-Diaminoheptanedioate => L-Lysine. Reaction R00451 (lysA), as in step 7 of module M00526.

Phenylalanine biosynthesis, chorismate => phenylpyruvate => phenylalanine (module M00024, partly present):
1. Chorismate <=> Prephenate (R01715, EC 5.4.99.5). Catalysed by chorismate mutase: aroH (CSE16_05935); chorismate mutase: CSE16_15030; 3-deoxy-7-phosphoheptulonate synthase / chorismate mutase: CSE16_16170.
2. Prephenate => Phenylpyruvate. Prephenate <=> Phenylpyruvate + H2O + CO2 (R01373, EC 4.2.1.51). Catalysed by prephenate dehydratase: CSE16_15025.
3. Phenylpyruvate => L-Phenylalanine. L-Phenylalanine + 2-Oxoglutarate <=> Phenylpyruvate + L-Glutamate (R00694, EC 2.6.1.1, 2.6.1.9). Catalysed by aspartate aminotransferase: CSE16_06180; histidinol-phosphate aminotransferase: CSE16_05940.

Tyrosine biosynthesis, chorismate => HPP => tyrosine (module M00025, partly present):
1. Chorismate => Prephenate. Reaction R01715 (aroH, CSE16_15030, CSE16_16170), as in step 1 of module M00024.
2. Prephenate => 3-(4-Hydroxyphenyl)pyruvate. Prephenate + NAD+ <=> 3-(4-Hydroxyphenyl)pyruvate + CO2 + NADH + H+ (R01728, EC 1.3.1.12). Catalysed by prephenate dehydrogenase: CSE16_05945.
3. 3-(4-Hydroxyphenyl)pyruvate => L-Tyrosine. L-Tyrosine + 2-Oxoglutarate <=> 3-(4-Hydroxyphenyl)pyruvate + L-Glutamate (R00734, EC 2.6.1.1, 2.6.1.9). Catalysed by aspartate aminotransferase: CSE16_06180; histidinol-phosphate aminotransferase: CSE16_05940.

Isoleucine biosynthesis, pyruvate => 2-oxobutanoate (module M00535, partly present):
1. Pyruvate => (R)-2-Methylmalate. Reaction R07399. No gene is listed for this step.
2. (R)-2-Methylmalate => 2-Methylmaleate. (R)-2-Methylmalate <=> 2-Methylmaleate + H2O (R03896, EC 4.2.1.35). Catalysed by 3-isopropylmalate/(R)-2-methylmalate dehydratase large subunit: leuC (CSE16_10940); 3-isopropylmalate/(R)-2-methylmalate dehydratase small subunit: leuD (CSE16_10935).
3. 2-Methylmaleate => D-erythro-3-Methylmalate. 2-Methylmaleate + H2O <=> D-erythro-3-Methylmalate (R03898, EC 4.2.1.35). Catalysed by 3-isopropylmalate/(R)-2-methylmalate dehydratase large subunit: leuC; 3-isopropylmalate/(R)-2-methylmalate dehydratase small subunit: leuD.
4. D-erythro-3-Methylmalate => 2-Oxobutanoate. 2-Oxobutanoate + CO2 + NADH + H+ <=> D-erythro-3-Methylmalate + NAD+ (R00994, EC 1.1.1.85). Catalysed by 3-isopropylmalate dehydrogenase: leuB (CSE16_10945).

Cysteine biosynthesis, methionine => cysteine (module M00609, partly present):
1. L-Methionine => S-Adenosyl-L-methionine. Orthophosphate + Diphosphate + S-Adenosyl-L-methionine <=> ATP + L-Methionine + H2O (R00177, EC 2.5.1.6). Catalysed by S-adenosylmethionine synthetase: CSE16_16410.
2. S-Adenosyl-L-methionine => S-Adenosyl-L-homocysteine. Reaction R10404. No gene is listed for this step.
3. S-Adenosyl-L-homocysteine => S-Ribosyl-L-homocysteine. S-Adenosyl-L-homocysteine + H2O <=> S-Ribosyl-L-homocysteine + Adenine (R00194, EC 3.2.2.9). Catalysed by adenosylhomocysteine nucleosidase: CSE16_14815, CSE16_20080, CSE16_20895.
4. S-Ribosyl-L-homocysteine => L-Homocysteine. S-Ribosyl-L-homocysteine <=> (S)-4,5-Dihydroxypentane-2,3-dione + L-Homocysteine (R01291, EC 4.4.1.21). Catalysed by S-ribosylhomocysteine lyase: CSE16_05585.
5. L-Homocysteine => L-Cystathionine. Reaction R10305. No gene is listed for this step.
6. L-Cystathionine => L-Cysteine. Reaction R01001. No gene is listed for this step.

Formaldehyde assimilation, ribulose monophosphate pathway (module M00345, partly present):
1. D-Ribulose 5-phosphate + Formaldehyde <=> D-arabino-Hex-3-ulose 6-phosphate. Reaction R05338. No gene is listed for this step.
2. D-arabino-Hex-3-ulose 6-phosphate <=> D-Fructose 6-phosphate. Reaction R05339. No gene is listed for this step.
3. D-Fructose 6-phosphate <=> D-Fructose 1,6-bisphosphate. ATP + D-Fructose 6-phosphate <=> ADP + D-Fructose 1,6-bisphosphate (R00756, EC 2.7.1.11). Catalysed by 6-phosphofructokinase 1: pfkA (CSE16_15960).
4. D-Fructose 1,6-bisphosphate <=> D-Glyceraldehyde 3-phosphate. D-Fructose 1,6-bisphosphate <=> Glycerone phosphate + D-Glyceraldehyde 3-phosphate (R01068, EC 4.1.2.13). Catalysed by fructose-bisphosphate aldolase, class II: fba (CSE16_02345).

Further reactions:
  2,3,4,5-Tetrahydrodipicolinate => LL-2,6-Diaminoheptanedioate. LL-2,6-Diaminoheptanedioate + 2-Oxoglutarate <=> 2,3,4,5-Tetrahydrodipicolinate + L-Glutamate + H2O (R07613, EC 2.6.1.83). Catalysed by LL-diaminopimelate aminotransferase: CSE16_09420.
  L-Threonine => 2-Oxobutanoate. L-Threonine <=> 2-Oxobutanoate + Ammonia (R00996, EC 4.3.1.19). Catalysed by threonine dehydratase: CSE16_01030, CSE16_02110.
  L-Arginine => L-Ornithine + Urea. L-Arginine + H2O <=> L-Ornithine + Urea (R00551, EC 3.5.3.1). Catalysed by arginase: rocF (CSE16_20290).
  O-Phospho-L-homoserine => L-Threonine. O-Phospho-L-homoserine + H2O <=> L-Threonine + Orthophosphate (R01466, EC 4.2.3.1). Catalysed by threonine synthase: CSE16_19825.
  L-Arogenate => L-Phenylalanine. L-Arogenate <=> L-Phenylalanine + H2O + CO2 (R00691, EC 4.2.1.51). Catalysed by prephenate dehydratase: CSE16_15025.
  D-Ribose 5-phosphate => 5-Phospho-alpha-D-ribose 1-diphosphate. ATP + D-Ribose 5-phosphate <=> AMP + 5-Phospho-alpha-D-ribose 1-diphosphate (R01049, EC 2.7.6.1). Catalysed by ribose-phosphate pyrophosphokinase: CSE16_00295.
  L-Aspartate 4-semialdehyde => L-2,4-Diaminobutanoate. L-Glutamate + L-Aspartate 4-semialdehyde <=> 2-Oxoglutarate + L-2,4-Diaminobutanoate (R06977, EC 2.6.1.76). Catalysed by diaminobutyrate-2-oxoglutarate transaminase: ectB (CSE16_04910).
  Pyruvate => Oxaloacetate. ATP + Pyruvate + HCO3- <=> ADP + Orthophosphate + Oxaloacetate (R00344, EC 6.4.1.1). Catalysed by pyruvate carboxylase: pyc (CSE16_03755).
  3-Methyl-2-oxobutanoic acid => alpha-Isopropylmalate. alpha-Isopropylmalate + CoA <=> Acetyl-CoA + 3-Methyl-2-oxobutanoic acid + H2O (R01213, EC 2.3.3.13). Catalysed by 2-isopropylmalate synthase: CSE16_10950, CSE16_11495.
  alpha-Isopropylmalate => (2R,3S)-3-Isopropylmalate. (2R,3S)-3-Isopropylmalate <=> alpha-Isopropylmalate (R10170, EC 4.2.1.33). Catalysed by 3-isopropylmalate/(R)-2-methylmalate dehydratase large subunit: leuC; 3-isopropylmalate/(R)-2-methylmalate dehydratase small subunit: leuD.
  (2R,3S)-3-Isopropylmalate => 4-Methyl-2-oxopentanoate. (2R,3S)-3-Isopropylmalate + NAD+ <=> 4-Methyl-2-oxopentanoate + CO2 + NADH + H+ (R10052, EC 1.1.1.85). Catalysed by 3-isopropylmalate dehydrogenase: leuB.
  L-Aspartate <=> Oxaloacetate. L-Aspartate + 2-Oxoglutarate <=> Oxaloacetate + L-Glutamate (R00355, EC 2.6.1.1). Catalysed by aspartate aminotransferase: CSE16_06180.
  L-Aspartate => L-Asparagine. ATP + L-Aspartate + L-Glutamine + H2O <=> AMP + Diphosphate + L-Asparagine + L-Glutamate (R00578, EC 6.3.5.4). Catalysed by asparagine synthase (glutamine-hydrolysing): asnB (CSE16_00065).
  L-Glutamate => L-Glutamine. ATP + L-Glutamate + Ammonia <=> ADP + Orthophosphate + L-Glutamine (R00253, EC 6.3.1.2). Catalysed by glutamine synthetase: glnA (CSE16_14525).
  Glycine <=> L-Serine. 5,10-Methylenetetrahydrofolate + Glycine + H2O <=> Tetrahydrofolate + L-Serine (R00945, EC 2.1.2.1). Catalysed by glycine hydroxymethyltransferase: CSE16_02425.
  L-Serine => Pyruvate. L-Serine <=> Pyruvate + Ammonia (R00220, EC 4.3.1.17, 4.3.1.19). Catalysed by L-serine dehydratase: sdaAB (CSE16_04225), sdaAA (CSE16_04230); threonine dehydratase: CSE16_01030, CSE16_02110.
  (S)-1-Pyrroline-5-carboxylate => L-Proline. L-Proline + NAD+ <=> (S)-1-Pyrroline-5-carboxylate + NADH + H+ (R01248, EC 1.5.1.2). Catalysed by pyrroline-5-carboxylate reductase: proC.
  O-Phospho-L-serine => L-Cysteine. O-Phospho-L-serine + Hydrogen sulfide <=> L-Cysteine + Orthophosphate (R07274, EC 2.5.1.47). Catalysed by cysteine synthase: cysK.
  L-Histidinol => L-Histidine. L-Histidinol + 2 NAD+ + H2O <=> L-Histidine + 2 NADH + 2 H+ (R01158, EC 1.1.1.23). Catalysed by histidinol dehydrogenase: hisD.
  L-Leucine <=> 4-Methyl-2-oxopentanoate. L-Leucine + 2-Oxoglutarate <=> 4-Methyl-2-oxopentanoate + L-Glutamate (R01090, EC 2.6.1.42). Catalysed by branched-chain amino acid aminotransferase: CSE16_05430.

Modules complete in this genome:
  Lysine biosynthesis, DAP dehydrogenase pathway, aspartate => lysine (M00526)
  Valine/isoleucine biosynthesis, pyruvate => valine / 2-oxobutanoate => isoleucine (M00019)
  Serine biosynthesis, glycerate-3P => serine (M00020)
  Cysteine biosynthesis, serine => cysteine (M00021)
  Shikimate pathway, phosphoenolpyruvate + erythrose-4P => chorismate (M00022)
  Tryptophan biosynthesis, chorismate => tryptophan (M00023)
  Histidine biosynthesis, PRPP => histidine (M00026)
  Ornithine biosynthesis, glutamate => ornithine (M00028)
  Citrate cycle, first carbon oxidation, oxaloacetate => 2-oxoglutarate (M00010)
  Glycolysis, core module involving three-carbon compounds (M00002)
  PRPP biosynthesis, ribose-5P => PRPP (M00005)
  Pentose phosphate pathway, non-oxidative phase, fructose-6P => ribose-5P (M00007)
  Proline biosynthesis, glutamate => proline (M00015)
  Methionine biosynthesis, aspartate => homoserine => methionine (M00017)
  Threonine biosynthesis, aspartate => homoserine => threonine (M00018)
  Isoleucine biosynthesis, threonine => 2-oxobutanoate => isoleucine (M00570)
  Leucine biosynthesis, 2-oxoisovalerate => 2-oxoisocaproate (M00432)
  Arginine biosynthesis, ornithine => arginine (M00844)
